Prokaryote_Universal (emmamglass/reconstructor): mycinamicin biosynthesis
Organism: an organism or community that the file does not name
8 reactions.
The model file names no subsystems; reactions are grouped by the subsystem or pathway that their identifiers have in BiGG, VMH, KEGG or MetaCyc, so a group may be only a fragment of its pathway.

1. rxn43802_c
   dTDP-alpha-D-desosamine + Protomycinolide IV ⇌ dTDP + Mycinamicin VIII  (cytosol)

2. rxn48415_c
   dTDP-6-deoxy-D-allose + Mycinamicin VII ⇌ dTDP + Mycinamicin VI  (cytosol)

3. S-Adenosyl-L-Methionine:Mycinamicin Vi 2''-O-Methyltransferase, EC 2.1.1.238
   S-Adenosyl-L-methionine + Mycinamicin VI ⇌ S-Adenosyl-homocysteine + H+ + Mycinamicin III  (cytosol)

4. S-Adenosyl-L-Methionine:Mycinamicin Iii 3''-O-Methyltransferase, EC 2.1.1.237
   S-Adenosyl-L-methionine + Mycinamicin III ⇌ S-Adenosyl-homocysteine + H+ + Mycinamicin IV  (cytosol)

5. rxn40530_c, EC 1.14.13.-
   NADPH + O2 + H+ + Mycinamicin IV ⇌ H2O + NADP + mycinamicin I  (cytosol)

6. rxn43347_c
   NADPH + O2 + H+ + Mycinamicin IV → H2O + NADP + Mycinamicin V  (cytosol)

7. rxn44210_c
   NADPH + O2 + H+ + Mycinamicin V ⇌ H2O + NADP + Mycinamicin II  (cytosol)

8. rxn42120_c
   NADPH + O2 + H+ + Mycinamicin VIII → H2O + NADP + Mycinamicin VII  (cytosol)